# Vitamin B6 metabolism - Microbulbifer sp. GL-2
KEGG pathway micz00750
Organism: Microbulbifer sp. GL-2 (Prokaryotes > Bacteria > other Gammaproteobacteria > Microbulbifer)
Derived from the reference map by orthology, which does not show that the pathway is active here.
Class: Metabolism > Metabolism of cofactors and vitamins

Pyridoxal phosphate biosynthesis, erythrose-4P => pyridoxal-P (module M00124, complete in this genome)
Step 1: D-Erythrose 4-phosphate <=> 4-Phospho-D-erythronate. D-Erythrose 4-phosphate + NAD+ + H2O <=> 4-Phospho-D-erythronate + NADH + H+ (R01825, EC 1.2.1.72). Catalysed by D-erythrose 4-phosphate dehydrogenase: epd (GL2_15180).
Step 2: 4-Phospho-D-erythronate <=> 2-Oxo-3-hydroxy-4-phosphobutanoate. 4-Phospho-D-erythronate + NAD+ <=> 2-Oxo-3-hydroxy-4-phosphobutanoate + NADH + H+ (R04210, EC 1.1.1.290). Catalysed by erythronate-4-phosphate dehydrogenase: pdxB (GL2_28340).
Step 3: 2-Oxo-3-hydroxy-4-phosphobutanoate <=> O-Phospho-4-hydroxy-L-threonine. O-Phospho-4-hydroxy-L-threonine + 2-Oxoglutarate <=> 2-Oxo-3-hydroxy-4-phosphobutanoate + L-Glutamate (R05085, EC 2.6.1.52). Catalysed by phosphoserine aminotransferase: serC (GL2_42820).
Step 4: O-Phospho-4-hydroxy-L-threonine => 2-Amino-3-oxo-4-phosphonooxybutyrate. O-Phospho-4-hydroxy-L-threonine + NAD+ <=> 2-Amino-3-oxo-4-phosphonooxybutyrate + NADH + H+ (R05681, EC 1.1.1.262). Catalysed by 4-hydroxythreonine-4-phosphate dehydrogenase: pdxA1 (GL2_09350).
Step 5: 2-Amino-3-oxo-4-phosphonooxybutyrate => 3-Amino-2-oxopropyl phosphate. 2-Amino-3-oxo-4-phosphonooxybutyrate <=> 3-Amino-2-oxopropyl phosphate + CO2 (R07406, EC 1.1.1.262). Catalysed by 4-hydroxythreonine-4-phosphate dehydrogenase: pdxA1.
Step 6: 3-Amino-2-oxopropyl phosphate => Pyridoxine phosphate. 3-Amino-2-oxopropyl phosphate + 1-Deoxy-D-xylulose 5-phosphate <=> Pyridoxine phosphate + Orthophosphate + 2 H2O (R05838, EC 2.6.99.2). Catalysed by pyridoxine 5-phosphate synthase: pdxJ (GL2_01280).
Step 7: Pyridoxine phosphate => Pyridoxal phosphate. Pyridoxine phosphate + Oxygen <=> Hydrogen peroxide + Pyridoxal phosphate (R00278, EC 1.4.3.5). Catalysed by pyridoxamine 5'-phosphate oxidase: pdxH (GL2_27860).

Further reactions
* O-Phospho-4-hydroxy-L-threonine => 4-Hydroxy-L-threonine. O-Phospho-4-hydroxy-L-threonine + H2O <=> 4-Hydroxy-L-threonine + Orthophosphate (R05086, EC 4.2.3.1). Catalysed by threonine synthase: thrC (GL2_00720).
* Pyridoxine <=> Pyridoxal. Pyridoxine + Oxygen <=> Pyridoxal + Hydrogen peroxide (R01711, EC 1.4.3.5). Catalysed by pyridoxamine 5'-phosphate oxidase: pdxH.
* Pyridoxamine phosphate => Pyridoxal phosphate. Pyridoxamine phosphate + H2O + Oxygen <=> Pyridoxal phosphate + Ammonia + Hydrogen peroxide (R00277, EC 1.4.3.5). Catalysed by pyridoxamine 5'-phosphate oxidase: pdxH.
* Pyridoxamine <=> Pyridoxal. Pyridoxamine + H2O + Oxygen <=> Pyridoxal + Ammonia + Hydrogen peroxide (R01710, EC 1.4.3.5). Catalysed by pyridoxamine 5'-phosphate oxidase: pdxH.

Modules complete in this genome
* Pyridoxal phosphate biosynthesis, erythrose-4P => pyridoxal-P (M00124)
